One subsystem of AGORA2 Escherichia coli 6 0172, a genome-scale metabolic model of Escherichia coli 6 0172, version 2.01: 205 reactions and 77 genes (part 2 of 2).

104. anteisoheptadecanoyl-phosphatidylserine decarboxylase, EC 4.1.1.65
   H+ + Phosphatidylserine (14-methyl-hexadecanoyl, anteiso-C17) → CO2 + Phosphatidylethanolamine (14-methyl-hexadecanoyl, anteiso-C17)  (cytosol)
   Genes: BC30_RS00530

105. isotetradecanoyl-glycerol-3-phosphate O-acyltransferase, EC 2.3.1.15
   Glycerol 3-phosphate + H+ + fa1coa,Iso-C14:0 CoA Isotetradecanoyl-CoA → 1-isotetradecanoyl-sn-glycerol 3-phosphate (12-methyl-tridecanoyl, iso-C14) + CoA  (cytosol)
   Genes: (WP_001272796.1 or BC30_RS01120) or (BC30_RS17340 and BC30_RS06105)

106. isotetradecanoyl-1-acylglycerol-3-phosphate O-acyltransferase, EC 2.3.1.51
   1-isotetradecanoyl-sn-glycerol 3-phosphate (12-methyl-tridecanoyl, iso-C14) + fa1coa,Iso-C14:0 CoA Isotetradecanoyl-CoA → CoA + H+ + 1,2-diisotetradecanoyl-sn-glycerol 3-phosphate (12-methyl-tridecanoyl, iso-C14)  (cytosol)
   Genes: WP_001412666.1 or WP_000965712.1 or BC30_RS06290

107. isotetradecanoyl-phosphatidate cytidylyltransferase, EC 2.7.7.41
   CTP + H+ + 1,2-diisotetradecanoyl-sn-glycerol 3-phosphate (12-methyl-tridecanoyl, iso-C14) → CDP-1,2-diisotetradecanoylglycerol (12-methyl-tridecanoyl, iso-C14) + Diphosphate  (cytosol)
   Genes: WP_000890958.1 or BC30_RS0124715 or WP_000922446.1 or BC30_RS14975

108. isotetradecanoyl-CDPdiacylglycerolsn-glycerol-3-phosphate 3-phosphatidyltransferase, EC 2.7.8.5
   CDP-1,2-diisotetradecanoylglycerol (12-methyl-tridecanoyl, iso-C14) + Glycerol 3-phosphate → CMP + H+ + Phosphatidylglycerophosphate (12-methyltridecanoyl, iso-C14)  (cytosol)
   Genes: WP_001160187.1 or BC30_RS12220 or BC30_RS14980

109. isotetradecanoyl-Phosphatidylglycerophosphate phosphohydrolase, EC 3.1.3.27
   H2O + Phosphatidylglycerophosphate (12-methyltridecanoyl, iso-C14) → Phosphatidylglycerol (12-methyltridecanoyl, iso-C14) + phosphate  (cytosol)
   Genes: (BC30_RS21790 or WP_000154043.1) or (WP_001256538.1 or BC30_RS15500)

110. isotetradecanoyl-CDPdiacylglycerol-serine O-phosphatidyltransferase, EC 2.7.8.8
   CDP-1,2-diisotetradecanoylglycerol (12-methyl-tridecanoyl, iso-C14) + L-serine → CMP + H+ + Phosphatidylserine (12-methyl-tridecanoyl, iso-C14)  (cytosol)
   Genes: BC30_RS08325

111. isotetradecanoyl-phosphatidylserine decarboxylase, EC 4.1.1.65
   H+ + Phosphatidylserine (12-methyl-tridecanoyl, iso-C14) → CO2 + Phosphatidylethanolamine (12-methyl-tridecanoyl, iso-C14)  (cytosol)
   Genes: BC30_RS00530

112. isopentadecanoyl-glycerol-3-phosphate O-acyltransferase, EC 2.3.1.15
   Glycerol 3-phosphate + H+ + fa3coa,Iso-C15:0 CoA Isopentadecanoyl-CoA → 1-isopentadecanoyl-sn-glycerol 3-phosphate (13-methyl-tetradecanoyl, iso-C15) + CoA  (cytosol)
   Genes: (WP_001272796.1 or BC30_RS01120) or (BC30_RS06105 and BC30_RS17340)

113. isopentadecanoyl-1-acylglycerol-3-phosphate O-acyltransferase, EC 2.3.1.51
   1-isopentadecanoyl-sn-glycerol 3-phosphate (13-methyl-tetradecanoyl, iso-C15) + fa3coa,Iso-C15:0 CoA Isopentadecanoyl-CoA → CoA + H+ + 1,2-diisopentadecanoyl-sn-glycerol 3-phosphate (13-methyl-tetradecanoyl, iso-C15)  (cytosol)
   Genes: WP_001412666.1 or WP_000965712.1 or BC30_RS06290

114. isopentadecanoyl-phosphatidate cytidylyltransferase, EC 2.7.7.41
   CTP + H+ + 1,2-diisopentadecanoyl-sn-glycerol 3-phosphate (13-methyl-tetradecanoyl, iso-C15) → CDP-1,2-diisopentadecanoylglycerol (13-methyl-tetradecanoyl, iso-C15) + Diphosphate  (cytosol)
   Genes: BC30_RS0124715 or WP_000922446.1 or WP_000890958.1 or BC30_RS14975

115. isopentadecanoyl-CDPdiacylglycerolsn-glycerol-3-phosphate 3-phosphatidyltransferase, EC 2.7.8.5
   CDP-1,2-diisopentadecanoylglycerol (13-methyl-tetradecanoyl, iso-C15) + Glycerol 3-phosphate → CMP + H+ + Phosphatidylglycerophosphate (13-methyltetradecanoyl, iso-C15)  (cytosol)
   Genes: BC30_RS14980 or WP_001160187.1 or BC30_RS12220

116. isopentadecanoyl-Phosphatidylglycerophosphate phosphohydrolase, EC 3.1.3.27
   H2O + Phosphatidylglycerophosphate (13-methyltetradecanoyl, iso-C15) → Phosphatidylglycerol (13-methyltetradecanoyl, iso-C15) + phosphate  (cytosol)
   Genes: (WP_000154043.1 or BC30_RS21790) or (BC30_RS15500 or WP_001256538.1)

117. isopentadecanoyl-CDPdiacylglycerol-serine O-phosphatidyltransferase, EC 2.7.8.8
   CDP-1,2-diisopentadecanoylglycerol (13-methyl-tetradecanoyl, iso-C15) + L-serine → CMP + H+ + Phosphatidylserine (13-methyl-tetradecanoyl, iso-C15)  (cytosol)
   Genes: BC30_RS08325

118. isopentadecanoyl-phosphatidylserine decarboxylase, EC 4.1.1.65
   H+ + Phosphatidylserine (13-methyl-tetradecanoyl, iso-C15) → CO2 + Phosphatidylethanolamine (13-methyl-tetradecanoyl, iso-C15)  (cytosol)
   Genes: BC30_RS00530

119. isohexadecanoyl-glycerol-3-phosphate O-acyltransferase, EC 2.3.1.15
   Glycerol 3-phosphate + H+ + fa6coa,Iso-C16:0 CoA Isohexadecanoyl-CoA → 1-isohexadecanoyl-sn-glycerol 3-phosphate (14-methyl-pentadecanoyl, iso-C16) + CoA  (cytosol)
   Genes: (WP_001272796.1 or BC30_RS01120) or (BC30_RS06105 and BC30_RS17340)

120. isohexadecanoyl-1-acylglycerol-3-phosphate O-acyltransferase, EC 2.3.1.51
   1-isohexadecanoyl-sn-glycerol 3-phosphate (14-methyl-pentadecanoyl, iso-C16) + fa6coa,Iso-C16:0 CoA Isohexadecanoyl-CoA → CoA + H+ + 1,2-diisohexadecanoyl-sn-glycerol 3-phosphate (14-methyl-pentadecanoyl, iso-C16)  (cytosol)
   Genes: WP_001412666.1 or WP_000965712.1 or BC30_RS06290

121. isohexadecanoyl-phosphatidate cytidylyltransferase, EC 2.7.7.41
   CTP + H+ + 1,2-diisohexadecanoyl-sn-glycerol 3-phosphate (14-methyl-pentadecanoyl, iso-C16) → CDP-1,2-diisohexadecanoylglycerol (14-methyl-pentadecanoyl, iso-C16) + Diphosphate  (cytosol)
   Genes: BC30_RS14975 or WP_000922446.1 or BC30_RS0124715 or WP_000890958.1

122. isohexadecanoyl-CDPdiacylglycerolsn-glycerol-3-phosphate 3-phosphatidyltransferase, EC 2.7.8.5
   CDP-1,2-diisohexadecanoylglycerol (14-methyl-pentadecanoyl, iso-C16) + Glycerol 3-phosphate → CMP + H+ + Phosphatidylglycerophosphate (14-methylpentadecanoyl, iso-C16)  (cytosol)
   Genes: WP_001160187.1 or BC30_RS12220 or BC30_RS14980

123. isohexadecanoyl-Phosphatidylglycerophosphate phosphohydrolase, EC 3.1.3.27
   H2O + Phosphatidylglycerophosphate (14-methylpentadecanoyl, iso-C16) → Phosphatidylglycerol (14-methylpentadecanoyl, iso-C16) + phosphate  (cytosol)
   Genes: (WP_000154043.1 or BC30_RS21790) or (WP_001256538.1 or BC30_RS15500)

124. isohexadecanoyl-CDPdiacylglycerol-serine O-phosphatidyltransferase, EC 2.7.8.8
   CDP-1,2-diisohexadecanoylglycerol (14-methyl-pentadecanoyl, iso-C16) + L-serine → CMP + H+ + Phosphatidylserine (14-methyl-pentadecanoyl, iso-C16)  (cytosol)
   Genes: BC30_RS08325

125. isohexadecanoyl-phosphatidylserine decarboxylase, EC 4.1.1.65
   H+ + Phosphatidylserine (14-methyl-pentadecanoyl, iso-C16) → CO2 + Phosphatidylethanolamine (14-methyl-pentadecanoyl, iso-C16)  (cytosol)
   Genes: BC30_RS00530

126. isoheptadecanoyl-glycerol-3-phosphate O-acyltransferase, EC 2.3.1.15
   Glycerol 3-phosphate + fa11coa, Iso-C17:0 CoA Isoheptadecanoyl-CoA → 1-isoheptadecanoyl-sn-glycerol 3-phosphate (15-methyl-hexadecanoyl, iso-C17) + CoA  (cytosol)
   Genes: (BC30_RS01120 or WP_001272796.1) or (BC30_RS17340 and BC30_RS06105)

127. isoheptadecanoyl-1-acylglycerol-3-phosphate O-acyltransferase, EC 2.3.1.51
   1-isoheptadecanoyl-sn-glycerol 3-phosphate (15-methyl-hexadecanoyl, iso-C17) + fa11coa, Iso-C17:0 CoA Isoheptadecanoyl-CoA → CoA + 1,2-diisoheptadecanoyl-sn-glycerol 3-phosphate (15-methyl-hexadecanoyl, iso-C17)  (cytosol)
   Genes: WP_000965712.1 or WP_001412666.1 or BC30_RS06290

128. isoheptadecanoyl-phosphatidate cytidylyltransferase, EC 2.7.7.41
   CTP + H+ + 1,2-diisoheptadecanoyl-sn-glycerol 3-phosphate (15-methyl-hexadecanoyl, iso-C17) → CDP-1,2-diisoheptadecanoylglycerol (15-methyl-hexadecanoyl, iso-C17) + Diphosphate  (cytosol)
   Genes: BC30_RS14975 or WP_000890958.1 or BC30_RS0124715 or WP_000922446.1

129. isoheptadecanoyl-CDPdiacylglycerolsn-glycerol-3-phosphate 3-phosphatidyltransferase, EC 2.7.8.5
   CDP-1,2-diisoheptadecanoylglycerol (15-methyl-hexadecanoyl, iso-C17) + Glycerol 3-phosphate → CMP + H+ + Phosphatidylglycerophosphate (15-methyl-hexadecanoyl, iso-C17)  (cytosol)
   Genes: WP_001160187.1 or BC30_RS12220 or BC30_RS14980

130. isoheptadecanoyl-Phosphatidylglycerophosphate phosphohydrolase, EC 3.1.3.27
   H2O + Phosphatidylglycerophosphate (15-methyl-hexadecanoyl, iso-C17) → Phosphatidylglycerol (15-methyl-hexadecanoyl, iso-C17) + phosphate  (cytosol)
   Genes: (BC30_RS21790 or WP_000154043.1) or (WP_001256538.1 or BC30_RS15500)

131. isoheptadecanoyl-CDPdiacylglycerol-serine O-phosphatidyltransferase, EC 2.7.8.8
   CDP-1,2-diisoheptadecanoylglycerol (15-methyl-hexadecanoyl, iso-C17) + L-serine → CMP + H+ + Phosphatidylserine (15-methyl-hexadecanoyl, iso-C17)  (cytosol)
   Genes: BC30_RS08325

132. isoheptadecanoyl-phosphatidylserine decarboxylase, EC 4.1.1.65
   H+ + Phosphatidylserine (15-methyl-hexadecanoyl, iso-C17) → CO2 + Phosphatidylethanolamine (15-methyl-hexadecanoyl, iso-C17)  (cytosol)
   Genes: BC30_RS00530

133. Glycerol-3-Phosphate Dehydrogenase (NAD), EC 1.1.1.94
   Glycerol 3-phosphate + NAD+ ⇌ Dihydroxyacetone phosphate + H+ + NADH  (cytosol)
   Genes: BC30_RS03435 or BC30_RS03435

134. Alkaline Phosphatase, EC 3.1.3.1
   Dihydroxyacetone phosphate + H2O → glycerone + phosphate  (cytosol)
   Genes: (BC30_RS21970 or WP_001301493.1) or (WP_000985542.1 or WP_000114286.1)

135. Acyl-CoA:glycerone-phosphate O-acyltransferase
   Acyl coenzyme A + Dihydroxyacetone phosphate ⇌ 1-acylglycerone 3-phosphate(2-) + CoA + H+  (cytosol)
   Genes: BC30_RS01300 or WP_001122786.1

136. glycerol-3-phosphate dehydrogenase (NADP), EC 1.1.1.94
   Glycerol 3-phosphate + NADP+ → Dihydroxyacetone phosphate + H+ + NADPH  (cytosol)
   Genes: BC30_RS03435 or BC30_RS03435

137. glycerol-3-phosphate dehydrogenase (ubiquinone-8), EC 1.1.99.5
   Glycerol 3-phosphate + Ubiquinone-8 → Dihydroxyacetone phosphate + Ubiquinol-8  (cytosol)
   Genes: WP_000448121.1

138. glycerol-3-phosphate dehydrogenase (menaquinone-8), EC 1.1.99.5
   Glycerol 3-phosphate + Menaquinone 8 → Dihydroxyacetone phosphate + Menaquinol 8  (cytosol)
   Genes: BC30_RS04495 or ((WP_000857257.1 or BC30_RS10295) and (WP_001209872.1 or BC30_RS10290))

139. glycerol-3-phosphate dehydrogenase (demethylmenaquinone-8), EC 1.1.99.5
   2-Demethylmenaquinone 8 + Glycerol 3-phosphate → 2-Demethylmenaquinol 8 + Dihydroxyacetone phosphate  (cytosol)
   Genes: BC30_RS04495 or ((WP_000857257.1 or BC30_RS10295) and (WP_001209872.1 or BC30_RS10290))

140. glycerol 3 phosphate dehydrogenase FAD irreversible
   FAD + Glycerol 3-phosphate → Dihydroxyacetone phosphate + FADH2  (cytosol)
   Genes: (WP_001209872.1 or BC30_RS10290) or BC30_RS04495 or (BC30_RS10295 or WP_000857257.1) or WP_000448121.1

141. Glycerol:NADP+ Oxidoreductase, EC 1.1.1.72
   Glycerol + NADP+ ⇌ D-Glyceraldehyde + H+ + NADPH  (cytosol)
   Genes: WP_001186359.1

142. Phosphatidylserine syntase (n-C14:0), EC 2.7.8.8
   CDP-1,2-ditetradecanoylglycerol + L-serine → CMP + H+ + phosphatidylserine (ditetradecanoyl, n-C14:0)  (cytosol)
   Genes: BC30_RS08325

143. Phosphatidylserine decarboxylase (n-C14:0), EC 4.1.1.65
   H+ + phosphatidylserine (ditetradecanoyl, n-C14:0) → CO2 + phosphatidylethanolamine (ditetradecanoyl, n-C14:0)  (cytosol)
   Genes: BC30_RS00530

144. N-Acyl-L-amino-acid amidohydrolase
   N-Acyl-L-amino acid + H2O ⇌ R total + H+ + L-2-Amino acid  (cytosol)
   Genes: WP_001277793.1

145. 6-carboxyhexanoate-CoA ligase, EC 6.2.1.14
   ATP + CoA + Pimelate → AMP + Pimeloyl-CoA + Diphosphate  (cytosol)

146. diacylglycerol kinase (n-C12:0), EC 2.7.1.107
   1,2-Diacyl-sn-glycerol (didodecanoyl, n-C12:0) + ATP → ADP + H+ + 1,2-didodecanoyl-sn-glycerol 3-phosphate  (cytosol)
   Genes: WP_000024297.1 or WP_000002907.1 or BC30_RS01115 or BC30_RS17950

147. diacylglycerol kinase (n-C14:0), EC 2.7.1.107
   1,2-Diacyl-sn-glycerol (ditetradecanoyl, n-C14:0) + ATP → ADP + H+ + 1,2-ditetradecanoyl-sn-glycerol 3-phosphate  (cytosol)
   Genes: WP_000024297.1 or WP_000002907.1 or BC30_RS01115 or BC30_RS17950

148. diacylglycerol kinase (n-C14:1), EC 2.7.1.107
   1,2-Diacyl-sn-glycerol (ditetradec-7-enoyl, n-C14:1) + ATP → ADP + H+ + 1,2-ditetradec-7-enoyl-sn-glycerol 3-phosphate  (cytosol)
   Genes: WP_000024297.1 or BC30_RS01115 or WP_000002907.1 or BC30_RS17950

149. diacylglycerol kinase (n-C16:0), EC 2.7.1.107
   1,2-Diacyl-sn-glycerol (dihexadecanoyl, n-C16:0) + ATP → ADP + H+ + 1,2-dihexadecanoyl-sn-glycerol 3-phosphate  (cytosol)
   Genes: WP_000002907.1 or BC30_RS01115 or BC30_RS17950 or WP_000024297.1

150. diacylglycerol kinase (n-C16:1), EC 2.7.1.107
   1,2-Diacyl-sn-glycerol (dihexadec-9-enoyl, n-C16:1) + ATP → ADP + H+ + 1,2-dihexadec-9-enoyl-sn-glycerol 3-phosphate  (cytosol)
   Genes: WP_000002907.1 or BC30_RS01115 or BC30_RS17950 or WP_000024297.1

151. diacylglycerol kinase (n-C18:0), EC 2.7.1.107
   1,2-Diacyl-sn-glycerol (dioctadecanoyl, n-C18:0) + ATP → ADP + H+ + 1,2-dioctadecanoyl-sn-glycerol 3-phosphate  (cytosol)
   Genes: BC30_RS17950 or WP_000002907.1 or BC30_RS01115 or WP_000024297.1

152. diacylglycerol kinase (n-C18:1), EC 2.7.1.107
   1,2-Diacyl-sn-glycerol (dioctadec-11-enoyl, n-C18:1) + ATP → ADP + H+ + 1,2-dioctadec-11-enoyl-sn-glycerol 3-phosphate  (cytosol)
   Genes: WP_000024297.1 or BC30_RS17950 or WP_000002907.1 or BC30_RS01115

153. Ethanolamine-Phosphate Cytidylyltransferase, EC 2.7.7.14
   (2-Aminoethyl)phosphonate + CTP + H+ → CMP-2-aminoethylphosphonate + Diphosphate  (cytosol)
   Genes: BC30_RS20780

154. Glycerophosphodiester Phosphodiesterase (Glycerophosphocholine), EC 3.1.4.2, 3.1.4.46
   sn-Glycero-3-phosphocholine + H2O → Choline + Glycerol 3-phosphate + H+  (cytosol)
   Genes: (WP_000073575.1 or BC30_RS04375 or WP_000779084.1) or BC30_RS10305

155. Choline dehydrogenase (NADP)
   Choline + NADP+ ⇌ betaine aldehyde + H+ + NADPH  (cytosol)
   Genes: BC30_RS03510 or BC30_RS00245 or BC30_RS16110 or BC30_RS22235 or BC30_RS14645

156. Phosphatidylcholine:Sterol O-Acyltransferase, EC 2.3.1.43
   cholesterol + Phosphatidylcholine → lysophosphatidylcholine + cholesterol ester  (cytosol)
   Genes: WP_000118816.1 or BC30_RS19910

157. Lysolecithin 2,3-acylmutase
   2-Acyl-Sn-Glycero-3-Phosphocholine ⇌ lysophosphatidylcholine  (cytosol)
   Genes: BC30_RS05540 or WP_000071140.1

158. anteisoheptadecanoyl-Diacylglycerol kinase, EC 2.7.1.107
   1,2-Dianteisoheptadecanoyl-sn-glycerol + ATP → ADP + H+ + 1,2-dianteisoheptadecanoyl-sn-glycerol 3-phosphate (14-methyl-hexadecanoyl, anteiso-C17)  (cytosol)
   Genes: WP_000024297.1 or BC30_RS17950 or WP_000002907.1 or BC30_RS01115

159. anteisopentadecanoyl-Diacylglycerol kinase, EC 2.7.1.107
   1,2-Dianteisopentadecanoyl-sn-glycerol + ATP → ADP + H+ + 1,2-dianteisopentadecanoyl-sn-glycerol 3-phosphate (12-methyl-tetradecanoyl, anteiso-C15)  (cytosol)
   Genes: BC30_RS17950 or WP_000002907.1 or BC30_RS01115 or WP_000024297.1

160. isoheptadecanoyl-Diacylglycerol kinase, EC 2.7.1.107
   1,2-Diisoheptadecanoyl-sn-glycerol + ATP → ADP + H+ + 1,2-diisoheptadecanoyl-sn-glycerol 3-phosphate (15-methyl-hexadecanoyl, iso-C17)  (cytosol)
   Genes: WP_000002907.1 or BC30_RS01115 or BC30_RS17950 or WP_000024297.1

161. isohexadecanoyl-Diacylglycerol kinase, EC 2.7.1.107
   1,2-Diisohexadecanoyl-sn-glycerol + ATP → ADP + H+ + 1,2-diisohexadecanoyl-sn-glycerol 3-phosphate (14-methyl-pentadecanoyl, iso-C16)  (cytosol)
   Genes: WP_000024297.1 or WP_000002907.1 or BC30_RS01115 or BC30_RS17950

162. isopentadecanoyl-Diacylglycerol kinase, EC 2.7.1.107
   1,2-Diisopentadecanoyl-sn-glycerol + ATP → ADP + H+ + 1,2-diisopentadecanoyl-sn-glycerol 3-phosphate (13-methyl-tetradecanoyl, iso-C15)  (cytosol)
   Genes: WP_000002907.1 or BC30_RS01115 or BC30_RS17950 or WP_000024297.1

163. isotetradecanoyl-Diacylglycerol kinase, EC 2.7.1.107
   1,2-Diisotetradecanoyl-sn-glycerol + ATP → ADP + H+ + 1,2-diisotetradecanoyl-sn-glycerol 3-phosphate (12-methyl-tridecanoyl, iso-C14)  (cytosol)
   Genes: WP_000024297.1 or BC30_RS01115 or WP_000002907.1 or BC30_RS17950

164. Lysophospholipase L1 (2-acylglycerophosphoethanolamine, n-C12:0), EC 3.1.1.5
   1-Acyl-sn-glycero-3-phosphoethanolamine (n-C12:0) + H2O → laurate + sn-Glycero-3-phosphoethanolamine + H+  (cytosol)
   Genes: WP_000487652.1 or BC30_RS02190

165. Glycerophosphodiester phosphodiesterase (Glycerophosphoethanolamine), EC 3.1.4.46
   sn-Glycero-3-phosphoethanolamine + H2O → Ethanolamine + Glycerol 3-phosphate + H+  (cytosol)
   Genes: (WP_000073575.1 or BC30_RS04375 or WP_000779084.1) or BC30_RS10305

166. Lysophospholipase L1 (2-acylglycerophosphoethanolamine, n-C14:0), EC 3.1.1.5
   1-Acyl-sn-glycero-3-phosphoethanolamine (n-C14:0) + H2O → sn-Glycero-3-phosphoethanolamine + H+ + tetradecanoate (n-C14:0)  (cytosol)
   Genes: BC30_RS02190 or WP_000487652.1

167. Lysophospholipase L1 (2-acylglycerophosphoethanolamine, n-C14:1), EC 3.1.1.5
   1-Acyl-sn-glycero-3-phosphoethanolamine (n-C14:1) + H2O → sn-Glycero-3-phosphoethanolamine + H+ + tetradecenoate (n-C14:1)  (cytosol)
   Genes: WP_000487652.1 or BC30_RS02190

168. Lysophospholipase L1 (2-acylglycerophosphoethanolamine, n-C16:0), EC 3.1.1.5
   1-Acyl-sn-glycero-3-phosphoethanolamine (n-C16:0) + H2O → sn-Glycero-3-phosphoethanolamine + H+ + Hexadecanoate (n-C16:0)  (cytosol)
   Genes: BC30_RS02190 or WP_000487652.1

169. Lysophospholipase L1 (2-acylglycerophosphoethanolamine, n-C16:1), EC 3.1.1.5
   1-Acyl-sn-glycero-3-phosphoethanolamine (n-C16:1) + H2O → sn-Glycero-3-phosphoethanolamine + H+ + Hexadecenoate (n-C16:1)  (cytosol)
   Genes: WP_000487652.1 or BC30_RS02190

170. Lysophospholipase L1 (2-acylglycerophosphoethanolamine, n-C18:0), EC 3.1.1.5
   1-Acyl-sn-glycero-3-phosphoethanolamine (n-C18:0) + H2O → sn-Glycero-3-phosphoethanolamine + H+ + octadecanoate (n-C18:0)  (cytosol)
   Genes: WP_000487652.1 or BC30_RS02190

171. Lysophospholipase L1 (2-acylglycerophosphoethanolamine, n-C18:1), EC 3.1.1.5
   1-Acyl-sn-glycero-3-phosphoethanolamine (n-C18:1) + H2O → sn-Glycero-3-phosphoethanolamine + H+ + octadecenoate (n-C18:1)  (cytosol)
   Genes: BC30_RS02190 or WP_000487652.1

172. Lysophospholipase L1 (2-acylglycerophosphoglycerol, n-C12:0), EC 3.1.1.5
   1-Acyl-sn-glycero-3-phosphoglycerol (n-C12:0) + H2O → laurate + Glycerophosphoglycerol + H+  (cytosol)
   Genes: BC30_RS02190 or WP_000487652.1

173. Glycerophosphodiester phosphodiesterase (Glycerophosphoglycerol), EC 3.1.4.46
   Glycerophosphoglycerol + H2O → Glycerol 3-phosphate + Glycerol + H+  (cytosol)
   Genes: (WP_000779084.1 or BC30_RS04375 or WP_000073575.1) or BC30_RS10305

174. Lysophospholipase L1 (2-acylglycerophosphoglycerol, n-C14:0), EC 3.1.1.5
   1-Acyl-sn-glycero-3-phosphoglycerol (n-C14:0) + H2O → Glycerophosphoglycerol + H+ + tetradecanoate (n-C14:0)  (cytosol)
   Genes: BC30_RS02190 or WP_000487652.1

175. Lysophospholipase L1 (2-acylglycerophosphoglycerol, n-C14:1), EC 3.1.1.5
   1-Acyl-sn-glycero-3-phosphoglycerol (n-C14:1) + H2O → Glycerophosphoglycerol + H+ + tetradecenoate (n-C14:1)  (cytosol)
   Genes: BC30_RS02190 or WP_000487652.1

176. Lysophospholipase L1 (2-acylglycerophosphoglycerol, n-C16:0), EC 3.1.1.5
   1-Acyl-sn-glycero-3-phosphoglycerol (n-C16:0) + H2O → Glycerophosphoglycerol + H+ + Hexadecanoate (n-C16:0)  (cytosol)
   Genes: WP_000487652.1 or BC30_RS02190

177. Lysophospholipase L1 (2-acylglycerophosphoglycerol, n-C16:1), EC 3.1.1.5
   1-Acyl-sn-glycero-3-phosphoglycerol (n-C16:1) + H2O → Glycerophosphoglycerol + H+ + Hexadecenoate (n-C16:1)  (cytosol)
   Genes: WP_000487652.1 or BC30_RS02190

178. Lysophospholipase L1 (2-acylglycerophosphoglycerol, n-C18:0), EC 3.1.1.5
   1-Acyl-sn-glycero-3-phosphoglycerol (n-C18:0) + H2O → Glycerophosphoglycerol + H+ + octadecanoate (n-C18:0)  (cytosol)
   Genes: WP_000487652.1 or BC30_RS02190

179. Lysophospholipase L1 (2-acylglycerophosphoglycerol, n-C18:1), EC 3.1.1.5
   1-Acyl-sn-glycero-3-phosphoglycerol (n-C18:1) + H2O → Glycerophosphoglycerol + H+ + octadecenoate (n-C18:1)  (cytosol)
   Genes: BC30_RS02190 or WP_000487652.1

180. Lysophospholipase L2 (2-acylglycerophosphotidate, n-C12:0), EC 3.1.1.5
   2-dodecanoyl-sn-glycerol 3-phosphate + H2O → laurate + Glycerol 3-phosphate + 2 H+  (cytosol)
   Genes: WP_000487652.1 or BC30_RS02190

181. Lysophospholipase L2 (2-acylglycerophosphotidate, n-C14:0), EC 3.1.1.5
   2-tetradecanoyl-sn-glycerol 3-phosphate + H2O → Glycerol 3-phosphate + 2 H+ + tetradecanoate (n-C14:0)  (cytosol)
   Genes: WP_000487652.1 or BC30_RS02190

182. Lysophospholipase L2 (2-acylglycerophosphotidate, n-C14:1), EC 3.1.1.5
   2-tetradec-7-enoyl-sn-glycerol 3-phosphate + H2O → Glycerol 3-phosphate + 2 H+ + tetradecenoate (n-C14:1)  (cytosol)
   Genes: WP_000487652.1 or BC30_RS02190

183. Lysophospholipase L2 (2-acylglycerophosphotidate, n-C16:0), EC 3.1.1.5
   2-hexadecanoyl-sn-glycerol 3-phosphate + H2O → Glycerol 3-phosphate + 2 H+ + Hexadecanoate (n-C16:0)  (cytosol)
   Genes: WP_000487652.1 or BC30_RS02190

184. Lysophospholipase L2 (2-acylglycerophosphotidate, n-C16:1), EC 3.1.1.5
   2-hexadec-9-enoyl-sn-glycerol 3-phosphate + H2O → Glycerol 3-phosphate + 2 H+ + Hexadecenoate (n-C16:1)  (cytosol)
   Genes: WP_000487652.1 or BC30_RS02190

185. Lysophospholipase L2 (2-acylglycerophosphotidate, n-C18:0), EC 3.1.1.5
   2-octadecanoyl-sn-glycerol 3-phosphate + H2O → Glycerol 3-phosphate + 2 H+ + octadecanoate (n-C18:0)  (cytosol)
   Genes: BC30_RS02190 or WP_000487652.1

186. Lysophospholipase L2 (2-acylglycerophosphotidate, n-C18:1), EC 3.1.1.5
   2-octadec-11-enoyl-sn-glycerol 3-phosphate + H2O → Glycerol 3-phosphate + 2 H+ + octadecenoate (n-C18:1)  (cytosol)
   Genes: BC30_RS02190 or WP_000487652.1

187. Lysophospholipase L2 (2-acylglycerophosphoethanolamine, n-C12:0), EC 3.1.1.5
   2-Acyl-sn-glycero-3-phosphoethanolamine (n-C12:0) + H2O → laurate + sn-Glycero-3-phosphoethanolamine + H+  (cytosol)
   Genes: BC30_RS02190 or WP_000487652.1

188. Lysophospholipase L2 (2-acylglycerophosphoethanolamine, n-C14:0), EC 3.1.1.5
   2-Acyl-sn-glycero-3-phosphoethanolamine (n-C14:0) + H2O → sn-Glycero-3-phosphoethanolamine + H+ + tetradecanoate (n-C14:0)  (cytosol)
   Genes: WP_000487652.1 or BC30_RS02190

189. Lysophospholipase L2 (2-acylglycerophosphoethanolamine, n-C14:1), EC 3.1.1.5
   2-Acyl-sn-glycero-3-phosphoethanolamine (n-C14:1) + H2O → sn-Glycero-3-phosphoethanolamine + H+ + tetradecenoate (n-C14:1)  (cytosol)
   Genes: BC30_RS02190 or WP_000487652.1

190. Lysophospholipase L2 (2-acylglycerophosphoethanolamine, n-C16:0), EC 3.1.1.5
   2-Acyl-sn-glycero-3-phosphoethanolamine (n-C16:0) + H2O → sn-Glycero-3-phosphoethanolamine + H+ + Hexadecanoate (n-C16:0)  (cytosol)
   Genes: WP_000487652.1 or BC30_RS02190

191. Lysophospholipase L2 (2-acylglycerophosphoethanolamine, n-C16:1), EC 3.1.1.5
   2-Acyl-sn-glycero-3-phosphoethanolamine (n-C16:1) + H2O → sn-Glycero-3-phosphoethanolamine + H+ + Hexadecenoate (n-C16:1)  (cytosol)
   Genes: BC30_RS02190 or WP_000487652.1

192. Lysophospholipase L2 (2-acylglycerophosphoethanolamine, n-C18:0), EC 3.1.1.5
   2-Acyl-sn-glycero-3-phosphoethanolamine (n-C18:0) + H2O → sn-Glycero-3-phosphoethanolamine + H+ + octadecanoate (n-C18:0)  (cytosol)
   Genes: BC30_RS02190 or WP_000487652.1

193. Lysophospholipase L2 (2-acylglycerophosphoethanolamine, n-C18:1), EC 3.1.1.5
   2-Acyl-sn-glycero-3-phosphoethanolamine (n-C18:1) + H2O → sn-Glycero-3-phosphoethanolamine + H+ + octadecenoate (n-C18:1)  (cytosol)
   Genes: WP_000487652.1 or BC30_RS02190

194. Lysophospholipase L2 (2-acylglycerophosphoglycerol, n-C12:0), EC 3.1.1.5
   2-Acyl-sn-glycero-3-phosphoglycerol (n-C12:0) + H2O → laurate + Glycerophosphoglycerol + H+  (cytosol)
   Genes: WP_000487652.1 or BC30_RS02190

195. Lysophospholipase L2 (2-acylglycerophosphoglycerol, n-C14:0), EC 3.1.1.5
   2-Acyl-sn-glycero-3-phosphoglycerol (n-C14:0) + H2O → Glycerophosphoglycerol + H+ + tetradecanoate (n-C14:0)  (cytosol)
   Genes: BC30_RS02190 or WP_000487652.1

196. Lysophospholipase L2 (2-acylglycerophosphoglycerol, n-C14:1), EC 3.1.1.5
   2-Acyl-sn-glycero-3-phosphoglycerol (n-C14:1) + H2O → Glycerophosphoglycerol + H+ + tetradecenoate (n-C14:1)  (cytosol)
   Genes: BC30_RS02190 or WP_000487652.1

197. Lysophospholipase L2 (2-acylglycerophosphoglycerol, n-C16:0), EC 3.1.1.5
   2-Acyl-sn-glycero-3-phosphoglycerol (n-C16:0) + H2O → Glycerophosphoglycerol + H+ + Hexadecanoate (n-C16:0)  (cytosol)
   Genes: WP_000487652.1 or BC30_RS02190

198. Lysophospholipase L2 (2-acylglycerophosphoglycerol, n-C16:1), EC 3.1.1.5
   2-Acyl-sn-glycero-3-phosphoglycerol (n-C16:1) + H2O → Glycerophosphoglycerol + H+ + Hexadecenoate (n-C16:1)  (cytosol)
   Genes: BC30_RS02190 or WP_000487652.1

199. Lysophospholipase L2 (2-acylglycerophosphoglycerol, n-C18:0), EC 3.1.1.5
   2-Acyl-sn-glycero-3-phosphoglycerol (n-C18:0) + H2O → Glycerophosphoglycerol + H+ + octadecanoate (n-C18:0)  (cytosol)
   Genes: BC30_RS02190 or WP_000487652.1

200. Lysophospholipase L2 (2-acylglycerophosphoglycerol, n-C18:1), EC 3.1.1.5
   2-Acyl-sn-glycero-3-phosphoglycerol (n-C18:1) + H2O → Glycerophosphoglycerol + H+ + octadecenoate (n-C18:1)  (cytosol)
   Genes: WP_000487652.1 or BC30_RS02190

201. Serine-phosphoethanolamine ethanolaminephosphohydrolase
   H2O + Serine phosphoethanolamine ⇌ O-phosphonatoethanaminium(1-) + H+ + L-serine  (cytosol)
   Genes: BC30_RS06205

202. Phosphoethanolamine Cytidyltransferase, EC 2.7.7.14
   CTP + O-phosphonatoethanaminium(1-) + H+ → CDP-ethanolamine(1-) + Diphosphate  (cytosol)
   Genes: BC30_RS20780

203. Alkyl Acylglycerol Phosphoethanolamine Transferase
   1-alkyl 2-acylglycerol + CDP-ethanolamine(1-) + H+ → 1-alkyl 2-acylglycerol 3-phosphoethanolamine + CMP + H2O  (cytosol)
   Genes: BC30_RS23530 or WP_000964134.1

204. S-Adenosyl-L-Methionine:Ethanolamine-Phosphate N-Methyltransferase, EC 2.1.1.103
   S-Adenosyl-L-methionine + O-phosphonatoethanaminium(1-) ⇌ N-methylethanolaminium phosphate(1-) + S-Adenosyl-L-homocysteine + H+  (cytosol)
   Genes: WP_000139120.1

205. CTP:N-methylethanolamine-phosphate cytidylyltransferase
   N-methylethanolaminium phosphate(1-) + CTP + H+ ⇌ CDP-N-methylethanolamine + Diphosphate  (cytosol)
   Genes: WP_000246158.1 or BC30_RS07685

Subsystem: Glycerophospholipid metabolism